SRR9206441.asm1 (Gibbons-Lab/2021_microbiome_course_data), a genome-scale metabolic model of an organism or community that the file does not name: subsystems with one or two reactions
The model file names no subsystems; reactions are grouped by the subsystem or pathway that their identifiers have in BiGG, VMH, KEGG or MetaCyc, so a group may be only a fragment of its pathway.

1. R Propane 1 2 diol dehydratase
   (R)-Propane-1,2-diol → H2O + Propanal  (cytosol)
Subsystem: 1 2 Propanediol Catabolism

1. 1,3-propanediol dehydrogenase
   H+ + L-Lactaldehyde + NADPH ⇌ 1,3-Propanediol + NADP+  (cytosol)
   Genes: k141_1604_2
Subsystem: Alternate Carbon

1. 2-dehydropantoate formaldehyde-lyase (3-methyl-2-oxobutanoate-forming), EC 2.1.2.11, 4.1.2.12
   2-Dehydropantoate ⇌ 3-Methyl-2-oxobutanoate + Formaldehyde  (cytosol)
   Genes: k141_2056_3
2. Pantoate---beta-alanine ligase, EC 6.3.2.1
   Beta-Alanine + ATP + (R)-Pantoate → AMP + H+ + (R)-Pantothenate + Diphosphate  (cytosol)
   Genes: k141_1125_1
Subsystem: Pantothenate and CoA biosynthesis

1. 2 succinyl 6 hydroxy 2 4 cyclohexadiene 1 carboxylate synthase, EC 2.2.1.9, 2.5.1.64, 4.1.1.71, 4.1.3.-, 4.2.99.20
   2-Oxoglutarate + H+ + Isochorismate ⇌ 2-Succinyl-6-hydroxy-2,4-cyclohexadiene-1-carboxylate + CO2 + Pyruvate  (cytosol)
   Genes: k141_1735_1
2. R05611
   All-trans-Heptaprenyl diphosphate + Isopentenyl diphosphate → All-trans-Octaprenyl diphosphate + Diphosphate  (cytosol)
   Genes: k141_211_4
Subsystem: Ubiquinone and other terpenoid-quinone biosynthesis

1. 3-oxoadipyl-CoA thiolase, EC 2.3.1.16, 2.3.1.174
   CoA + 3-Oxoadipyl-CoA → Acetyl-CoA + Succinyl-CoA  (cytosol)
2. 4 carboxymuconolactone decarboxylase, EC 4.1.1.44
   4-Carboxymuconolactone + H+ → 5-Oxo-4,5-dihydrofuran-2-acetate + CO2  (cytosol)
   Genes: k141_24_3
Subsystem: Benzoate degradation

1. Ectoine hydrolase
   L Ectoine + H2O → N alpha AcetylL 2 4 diaminobutyrate  (cytosol)
2. N acetyl diamonbutyric acid acylase
   N alpha AcetylL 2 4 diaminobutyrate + H2O → L-2,4-Diaminobutanoate + Acetate + H+  (cytosol)
Subsystem: Alternate Carbon and Nitrogen source, Ectoine Metabolism

1. Acetyl-CoA synthase (propionate), EC 6.2.1.17
   ATP + CoA + Propionate (n-C3:0) → AMP + Propanoyl-CoA + Diphosphate  (cytosol)
   Genes: k141_940_1
2. Propionyl-CoA carboxylase, EC 6.4.1.3
   ATP + Bicarbonate + Propanoyl-CoA → ADP + H+ + (S)-Methylmalonyl-CoA + Phosphate  (cytosol)
   Genes: k141_2427_1
Subsystem: Propanoate metabolism

1. Acetoin dehydrogenase
   R Acetoin + CoA + NAD+ → Acetaldehyde + Acetyl-CoA + H+ + NADH  (cytosol)
   Genes: k141_43_5 and k141_599_1
Subsystem: Alternate Carbon, Butanediol Metabolism

1. 2 aminoethylphosphonate pyruvate transaminase, EC 2.6.1.37
   2-Aminoethylphosphonate + Pyruvate → Phosphonoacetaldehyde + L-Alanine + H+  (cytosol)
   Genes: k141_204_3
2. Phosphonoacetaldehyde hydrolase, EC 3.11.1.1
   Phosphonoacetaldehyde + H2O → Acetaldehyde + Phosphate  (cytosol)
   Genes: k141_16_3
Subsystem: aminophosphonate metabolism

1. 4 amino 5 hydroxymethyl 2 methylpyrimidine synthetase
   5-amino-1-(5-phospho-D-ribosyl)imidazole + 2 H+ → 4-Amino-5-hydroxymethyl-2-methylpyrimidine + Glycolaldehyde + Phosphate  (cytosol)
   Genes: k141_769_1
2. Thiamine diphosphokinase, EC 2.7.6.2
   ATP + Thiamin → AMP + H+ + Thiamine diphosphate  (cytosol)
   Genes: k141_2026_1
Subsystem: Thiamine metabolism

1. 4 amino 5 hydroxymethyl 2 methylpyrimidine synthetase
   5-amino-1-(5-phospho-D-ribosyl)imidazole + H2O → 4-Amino-5-hydroxymethyl-2-methylpyrimidine + Glycolaldehyde + 0.5 O2 + Phosphate  (cytosol)
   Genes: k141_769_1
2. Biotin synthase, EC 2.8.1.6
   Dethiobiotin + 2 Sulfur → Biotin + Hydrogen sulfide  (cytosol)
   Genes: k141_836_1
Subsystem: Coenzymes and prosthetic groups

1. O-aceytlhomoserine thiol lyase
   O Acetyl L homoserine + Hydrogen sulfide → Acetate + L-Homocysteine + H+  (cytosol)
   Genes: k141_1195_2
Subsystem: Amino acid metabolism: Cysteine and Methionine metabolism

1. Phosphoribosylaminoimidazole carboxylase  ATP dependent
   5-amino-1-(5-phospho-D-ribosyl)imidazole + ATP + CO2 + H2O → 5-amino-1-(5-phospho-D-ribosyl)imidazole-4-carboxylate + ADP + 2 H+ + Phosphate  (cytosol)
   Genes: k141_509_2
2. Phosphoribosylamine---glycine ligase, EC 6.3.4.13
   ATP + Glycine + 5-Phospho-beta-D-ribosylamine ⇌ ADP + N1-(5-Phospho-D-ribosyl)glycinamide + H+ + Phosphate  (cytosol)
   Genes: k141_1300_7
Subsystem: Purine metabolism (De novo)

1. Phosphoribosylaminoimidazole carboxylase, EC 4.1.1.21
   5-amino-1-(5-phospho-D-ribosyl)imidazole + CO2 ⇌ 5-amino-1-(5-phospho-D-ribosyl)imidazole-4-carboxylate + H+  (cytosol)
   Genes: k141_509_2 or (k141_2056_9 and k141_509_2)
Subsystem: IMP Biosynthesis

1. Alcohol dehydrogenase  glycerol  NADP, EC 1.1.1.2, 1.1.1.21, 1.1.1.372, 1.1.1.72
   D-Glyceraldehyde + H+ + NADPH ⇌ Glycerol + NADP+  (cytosol)
   Genes: k141_2646_9 or k141_714_4
Subsystem: Glycerolipid metabolism

1. Nalpha-(beta-alanyl)-L-histidine hydrolase IR
   L-Carnosine + H2O → Beta-Alanine + L-Histidine  (cytosol)
   Genes: k141_755_2
2. B alanine pyruvate aminotransferase, EC 2.6.1.18
   Beta-Alanine + Pyruvate ⇌ L-Alanine + Malonate semialdehyde  (cytosol)
   Genes: k141_836_1
Subsystem: beta-Alanine metabolism

1. Aspartate 4-decarboxylase, EC 4.1.1.12
   L-Aspartate + H+ → L-Alanine + CO2  (cytosol)
   Genes: k141_161_1
Subsystem: Alanine, aspartate and glutamate metabolism

1. Beta glucosidase  periplasmic
   Cellobiose + H2O → 2 D-Glucose  (periplasm)
   Genes: k141_2220_1
Subsystem: Cell Envelope Biosynthesis, Cellulose Metabolism

1. Catalase, EC 1.11.1.21, 1.11.1.6
   2 Hydrogen peroxide → 2 H2O + O2  (cytosol)
   Genes: k141_1763_1
2. Superoxide dismutase, EC 1.15.1.1
   2 H+ + 2 Superoxide anion → Hydrogen peroxide + O2  (cytosol)
   Genes: k141_1546_1
Subsystem: ROS Detoxification

1. Choline dehydrogenase  FAD dependent, EC 1.1.99.1
   Choline + FAD → Betaine aldehyde + FADH2  (cytosol)
   Genes: k141_2646_9
Subsystem: Other function

1. D Amino acid dehydrogenase  D met
   FAD + H2O + D-Methionine → 2-keto-4-methylthiobutyrate + FADH2 + Ammonium  (cytosol)
Subsystem: Alternate Carbon and Nitrogen source, D Amino acids Metabolism

1. Dihydoorotic acid dehydrogenase, EC 1.3.1.14
   NADH + Orotate + H+ → (S)-Dihydroorotate + NAD+  (cytosol)
   Genes: k141_1720_3
Subsystem: Pyrimidine Biosynthesis

1. 2 5 diketo D gluconate reductase
   2,5-diketo-D-gluconate + H+ + NADPH → 2-Dehydro-D-gluconate + NADP+  (cytosol)
   Genes: k141_714_4
2. Ketoglutarate semialdehyde dehydrogenase
   2 5 Dioxopentanoate + H2O + NADP+ ⇌ 2-Oxoglutarate + 2 H+ + NADPH  (cytosol)
Subsystem: Alternate Carbon, Ascorbate and Aldarate Metabolism

1. Dihydrouracil dehydrogenase (NADP), EC 1.3.1.2
   5,6-dihydrouracil + NADP+ ⇌ H+ + NADPH + Uracil  (cytosol)
   Genes: k141_1720_3 or (k141_1720_3 and k141_906_1)
Subsystem: Pyrimidine catabolism

1. Enolase-phosphatase E1, EC 3.1.3.77
   2,3-diketo-5-methylthio-1-phosphopentane + H2O → 1,2-Dihydroxy-5-(methylthio)pent-1-en-3-one + Phosphate  (cytosol)
Subsystem: Methionine Salvage

1. Formate dehydrogenase, EC 1.2.1.2
   Formate + NAD+ → CO2 + NADH  (cytosol)
   Genes: k141_2364_2
Subsystem: Methane metabolism

1. FMN dependent monooxygenase  sulfoacetate
   Flavin mononucleotide reduced C17H21N4O9P + O2 + Sulfoacetate → FMN C17H19N4O9P + Glyoxylate + H2O + H+ + Sulfite  (cytosol)
Subsystem: Phosphate and sulfur

1. Ferredoxin---NADP+ reductase, EC 1.18.1.2
   2 Reduced ferredoxin + H+ + NADP+ ⇌ 2 Oxidized ferredoxin + NADPH  (cytosol)
   Genes: k141_416_2
2. Mehler reaction, EC 1.6.3.2
   H+ + NADPH + 0.5 O2 → H2O + NADP+  (cytosol)
   Genes: k141_2689_2
Subsystem: Photosynthesis

1. Farnesyltranstransferase, EC 2.5.1.29
   Farnesyl diphosphate + Isopentenyl diphosphate → Geranylgeranyl diphosphate + Diphosphate  (cytosol)
   Genes: k141_1149_9 or k141_211_4 or k141_394_2
Subsystem: Cholesterol metabolism

1. GCDH
   Glutaryl-CoA mitochondria ⇌ Crotonoyl-CoA + CO2 + H+  (cytosol)
Subsystem: Lysine degradation

1. Glucan hydrolysis by beta-1,4- and beta-1,3 glucosidase
   Beta-1,3/1,4-glucan (Barley, n=4, Glc beta1->3,4 Glc) + 3 H2O → 4 D-Glucose  (cytosol)
   Genes: k141_1113_8 or k141_2220_1 or k141_53_2
2. Glucan hydrolysis by beta-1,4- and beta-1,3 glucosidase
   Beta-1,3/1,4-glucan (Barley, n=6, Glc beta1->3,4 Glc) + 5 H2O → 6 D-Glucose  (cytosol)
   Genes: k141_1113_8 or k141_2220_1 or k141_53_2
Subsystem: Glucan Metabolism

1. Gylcine dehydrogenase (deamidating)
   Glyoxylate + H+ + NADH + Ammonium → Glycine + H2O + NAD+  (cytosol)
   Genes: k141_2461_2
Subsystem: Photorespiration/Glyoxylate Degredation

1. Glyoxalase I; Ni-dependent, EC 4.4.1.5
   (R)-S-Lactoylglutathione ⇌ Reduced glutathione + Methylglyoxal  (cytosol)
   Genes: k141_938_1
Subsystem: Calvin cycle/Pentose phosphate pathway

1. Glutathione peridoxase, EC 1.11.1.9
   2 Reduced glutathione + Hydrogen peroxide → Oxidized glutathione + 2 H2O  (cytosol)
   Genes: k141_1930_1 or k141_8_4
Subsystem: Glutathione metabolism

1. Bidirectional [NiFe] Hydrogenase, EC 1.12.1.3, 1.12.1.5
   H+ + NADPH ⇌ Hydrogen + NADP+  (cytosol)
   Genes: k141_2364_2
Subsystem: Hydrogen production

1. Hydroxylamine reductase, EC 1.7.1.10, 1.7.99.1
   2 H+ + Hydroxylamine + NADH ⇌ H2O + NAD+ + Ammonium  (cytosol)
   Genes: k141_580_1
2. NTRARz
   Nitrate + Reduced thioredoxin → H2O + Nitrite + Oxidized thioredoxin  (cytosol)
   Genes: k141_8_4
Subsystem: Nitrite metabolism

1. Trans-hexaprenyltranstransferase, EC 2.5.1.-
   All trans Hexaprenyl diphosphate + Isopentenyl diphosphate → All-trans-Heptaprenyl diphosphate + Diphosphate  (cytosol)
   Genes: k141_211_4
Subsystem: Teichoic acid biosynthesis

1. 2-hydroxyhepta-2,4-diene-1,7-dioate isomerase
   2-Hydroxyhepta-2-4-dienedioate ⇌ 2-Oxohept-3-ene-1,7-dioate  (cytosol)
   Genes: k141_1856_2
2. 2-oxo-hept-3-ene-1,7-dioate hydratase, EC 4.2.1.-
   2-Oxohept-3-ene-1,7-dioate + H2O → 2,4-Dihydroxyhept-2-enedioate  (cytosol)
Subsystem: Tyrosine metabolism

1. 3-Mercaptopyruvate:Cyanide Sulfurtransferase
   Mercaptopyruvate + Sulfite → Pyruvate + Thiosulfate  (cytosol)
Subsystem: Sulfite metabolism

1. Isocitrate dehydrogenase (NAD), EC 1.1.1.286, 1.1.1.41
   Isocitrate + NAD+ ⇌ 2-Oxoglutarate + CO2 + NADH  (cytosol)
   Genes: k141_1100_3
Subsystem: Citrate cycle (TCA cycle)

1. B-ketoacyl synthetase (palmitate, n-C16:0), EC 2.3.1.41, 2.3.1.85
   Acetyl-CoA + 20 H+ + 7 Malonyl CoA + 14 NADPH → 7 CO2 + 8 CoA + 6 H2O + Hexadecanoate (n-C16:0) + 14 NADP+  (cytosol)
   Genes: (k141_1291_1 and k141_1612_3) or (k141_1612_3 and k141_2646_4) or (k141_1291_1 and k141_1612_3 and k141_199_3 and k141_2646_4)
Subsystem: Fatty acid elongation

1. Potassium transport out via proton antiport
   H+ [extracellular space] + Potassium [cytosol] → H+ [cytosol] + Potassium [extracellular space]
   Genes: k141_740_1
2. Cation Diffusion Facilitator (Cdf) Tcdb:2.A.4.2.3
   Zinc [extracellular space] → Zinc [cytosol]
   Genes: k141_1201_2 or k141_1256_3
Subsystem: Channel-type facilitator

1. R00457
   2-Oxoglutarate + L-Lysine ⇌ L 2 Aminoadipate 6 semialdehyde + L-Glutamate  (cytosol)
Subsystem: L-alpha-aminoadipic acid (L-AAA) biosynthesis

1. Laminaribiase
   H2O + Laminaribiose → 2 D-Glucose  (cytosol)
   Genes: k141_1113_8 or k141_2220_1
Subsystem: Laminarine Metabolism

1. 2-C-methyl-D-erythritol 4-phosphate cytidylyltransferase
   2-C-methyl-D-erythritol 4-phosphate + CTP + H+ → 4-(cytidine 5'-diphospho)-2-C-methyl-D-erythritol + Diphosphate  (cytosol)
   Genes: k141_1274_2
Subsystem: Cofactor and Prosthetic Group Biosynthesis, Terpenoid backbone biosynthesis

1. Myo-inositol 1-phosphatase
   H2O + 1D-myo-Inositol 1-phosphate → Myo-Inositol + Phosphate  (cytosol)
   Genes: k141_737_5
Subsystem: Cell Wall/Membrane/Envelope Metabolism

1. 5, 10 methylenetetrahydrofolate reductase NADPH, EC 1.5.1.20
   2 H+ + 5,10-Methylenetetrahydrofolate + NADPH → 5-Methyltetrahydrofolate + NADP+  (cytosol)
   Genes: k141_1101_2 or k141_2062_5
Subsystem: Cofactor biosynthesis: Folate biosynthesis

1. NDH 1
   3 H+ [cytosol] + Menaquinone 6 [cytosol] + NADPH [cytosol] → 2 H+ [extracellular space] + Menaquinol 6 [cytosol] + NADP+ [cytosol]
   Genes: k141_1319_2 and k141_2364_1 and k141_2406_2 and k141_740_1
Subsystem: Respiratory chain

1. Ammomnium proton dissociation
   H+ + Ammonia ⇌ Ammonium  (cytosol)
   Genes: none (spontaneous)
Subsystem: Other

1. Nucleoside-triphosphatase (ATP), EC 3.6.1.15, 3.6.1.3, 3.6.1.5, 3.6.1.8, 3.6.3.1, 3.6.3.10, 3.6.3.11, 3.6.3.12, 3.6.3.14, 3.6.3.15, 3.6.3.16, 3.6.3.17, 3.6.3.18, 3.6.3.19, 3.6.3.2, 3.6.3.20, 3.6.3.21, 3.6.3.22, 3.6.3.23, 3.6.3.24, 3.6.3.25, 3.6.3.26, 3.6.3.27, 3.6.3.28, 3.6.3.29, 3.6.3.3, 3.6.3.30, 3.6.3.31, 3.6.3.32, 3.6.3.33, 3.6.3.34, 3.6.3.35, 3.6.3.36, 3.6.3.37, 3.6.3.38, 3.6.3.39, 3.6.3.4, 3.6.3.40, 3.6.3.41, 3.6.3.42, 3.6.3.43, 3.6.3.44, 3.6.3.46, 3.6.3.47, 3.6.3.48, 3.6.3.49, 3.6.3.5, 3.6.3.50, 3.6.3.51, 3.6.3.52, 3.6.3.53, 3.6.3.54, 3.6.3.6, 3.6.3.7, 3.6.3.8, 3.6.3.9, 3.6.4.1, 3.6.4.10, 3.6.4.11, 3.6.4.12, 3.6.4.13, 3.6.4.2, 3.6.4.3, 3.6.4.4, 3.6.4.5, 3.6.4.6, 3.6.4.7, 3.6.4.8, 3.6.4.9
   ATP + H2O → ADP + H+ + Phosphate  (cytosol)
   Genes: k141_2336_8 or k141_2445_3
2. ATP maintenance requirement, EC 3.6.1.15, 3.6.1.3, 3.6.1.5
   ATP + H2O → ADP + H+ + Phosphate  (cytosol)
Subsystem: Biomass and maintenance functions

1. OPET decarboxylase
   5-Carboxy-2-oxohept-3-enedioate + H+ → 2-Hydroxyhepta-2-4-dienedioate + CO2  (cytosol)
   Genes: k141_1856_2
Subsystem: Aromatic Acid Breakdown

1. Pyruvate dehydrogenase (dihydrolipoamide) reversible, EC 2.3.1.12, 2.3.1.168
   S-Acetyldihydrolipoamide + CoA ⇌ Acetyl-CoA + Dihydrolipoamide  (cytosol)
   Genes: k141_1394_2
Subsystem: Gluconeogenesis

1. Pyridoxamine-pyruvic transaminase
   Pyridoxamine + Pyruvate ⇌ L-Alanine + Pyridoxal  (cytosol)
2. Pyridoxine oxidase, EC 1.1.3.12, 1.4.3.5
   O2 + Pyridoxine → Hydrogen peroxide + Pyridoxal  (cytosol)
   Genes: k141_1774_2
Subsystem: Vitamin B6 metabolism

1. Phenethylamine oxidase, EC 1.4.3.21, 1.4.3.22, 1.4.3.4, 1.4.3.6
   H2O + O2 + Phenethylamine → Hydrogen peroxide + Ammonium + Phenylacetaldehyde  (cytosol)
Subsystem: Phenylalanine metabolism

1. Polyphosphate utilization  GDP dependent
   47 GDP + Polyphosphate 50 → 47 GTP + Inorganic triphosphate  (cytosol)
   Genes: k141_1584_1
2. Polyphosphate kinase  PolyP synthesis
   47 ATP + Inorganic triphosphate ⇌ 47 ADP + Polyphosphate 50  (cytosol)
   Genes: k141_1584_1
Subsystem: Inorganic polyphosphates metabolism

1. 4'-Phosphopantothenate:L-cysteine ligase, EC 6.3.2.5
   D-4'-Phosphopantothenate + ATP + L-Cysteine → N-((R)-4-Phosphopantothenoyl)-L-cysteine + AMP + H+ + Diphosphate  (cytosol)
   Genes: k141_842_3
Subsystem: CoA Biosynthesis

1. Pseudouridylate synthase
   Alpha-D-Ribose 5-phosphate + Uracil → H2O + Pseudouridine 5 phosphate  (cytosol)
   Genes: k141_492_3
Subsystem: Translation

1. Pyridoxal oxidase, EC 1.4.3.5
   2 Hydrogen peroxide + Pyridoxamine → 2 H2O + Ammonium + 0.5 O2 + Pyridoxal  (cytosol)
   Genes: k141_1774_2
Subsystem: Pyridoxine Metabolism

1. Raffinose hydrolyzing enzyme, EC 3.2.1.26
   H2O + Raffinose → D-Fructose + Melibiose  (cytosol)
   Genes: k141_1330_4 or k141_1581_2
Subsystem: Raffinose Metabolism

1. Sucrose phosphate synthase, EC 2.4.1.14
   D-Fructose 6-phosphate + UDPglucose → H+ + Sucrose 6-phosphate + UDP  (cytosol)
   Genes: k141_1164_3
Subsystem: Glycogen and sucrose metabolism

1. Succinate:fumarate antiporter
   Fumarate [extracellular space] + Succinate [cytosol] ⇌ Fumarate [cytosol] + Succinate [extracellular space]
   Genes: k141_768_4
Subsystem: FUM transport

1. THZSN
   L-Cysteine + 1-deoxy-D-xylulose + L-Tyrosine → 4-Hydroxy-benzyl alcohol + 4-Methyl-5-(2-hydroxyethyl)-thiazole + CO2 + H2O + 2 H+ + Ammonium + Pyruvate  (cytosol)
Subsystem: Thiamin Biosynthesis

1. Tryptophan transaminase, EC 2.6.1.27
   2-Oxoglutarate + L-Tryptophan ⇌ L-Glutamate + Indolepyruvate  (cytosol)
   Genes: k141_1424_3 or k141_1985_1 or k141_2197_3 or k141_397_4 or k141_590_2
Subsystem: Tryptophan metabolism

1. UDP-N-acetyl-D-glucosamine 2-epimerase (Hydrolysis), EC 3.2.1.183, 5.1.3.14, 5.1.3.7
   H2O + UDP-N-acetyl-D-glucosamine ⇌ N-Acetyl-D-mannosamine + H+ + UDP  (cytosol)
   Genes: k141_1385_2 or k141_2731_3 or k141_2742_3 or k141_274_3 or k141_390_5
2. UDP-N-acetylglucosamine 4-epimerase, EC 5.1.3.2, 5.1.3.7
   UDP-N-acetyl-D-glucosamine ⇌ UDP-N-acetyl-D-galactosamine  (cytosol)
   Genes: k141_1275_1 or k141_2731_3
Subsystem: Aminosugar metabolism